AGORA2 Helicobacter pylori Hp H 1: Reactions with no subsystem
Organism: Helicobacter pylori Hp H 1
1 reaction.

1. bio1
   0.0030965 10-Formyltetrahydrofolate + 0.0030965 2-Demethylmenaquinone 8 + 0.0030965 5-Methyltetrahydrofolate + 0.0030965 acyl carrier protein + 0.025011 Peptidoglycan polymer (n subunits) + 0.0030965 Adenosylcobalamin + 0.42793 L-alanine + 0.0030965 S-Adenosyl-L-methionine + 0.2467 L-arginine + 0.20083 L-asparagine + 0.20083 L-aspartate + 40.1102 ATP + 0.0030965 calcium(2+) + 0.0030965 Chloride + 0.010648 cardiolipin (tetraoctadecanoyl, n-C18:0) + 0.010648 cardiolipin (14-methyl-hexadecanoyl, anteiso-C17) + 0.010648 cardiolipin (15-methyl-hexadecanoyl, iso-C17) + 0.0030965 CoA + 0.0030965 Co2+ + 0.025011 core oligosaccharide lipid A + 0.084104 CTP + 0.0030965 Cu2+ + 0.076147 L-cysteine + 0.019547 dATP + 0.012497 dCTP + 0.012497 dGTP + DNA replication + 0.02504 dTDP-L-rhamnose + 0.019547 dTTP + 0.0030965 FAD + 0.0030965 Fe2+ + 0.0030965 Fe3+ + 0.21909 L-glutamine + 0.21909 L-glutamate + 0.50987 Glycine + 0.0030965 Reduced glutathione + 0.13541 GTP + 35.5403 H2O + 0.079264 L-histidine + 0.2418 L-isoleucine + 0.0030965 potassium + 0.02504 KDO(2)-lipid IV(A) with laurate + 0.37539 L-leucine + 0.28544 L-lysine + 0.1278 L-methionine + 0.0030965 magnesium + 0.0030965 Mn2+ + 0.0030965 Menaquinone 8 + 0.0030965 NAD+ + 0.0030965 NADP+ + 0.010648 phosphatidylethanolamine (dioctadecanoyl, n-C18:0) + 0.010648 Phosphatidylethanolamine (14-methyl-hexadecanoyl, anteiso-C17) + 0.010648 Phosphatidylethanolamine (15-methyl-hexadecanoyl, iso-C17) + 0.010648 Phosphatidylglycerol (dioctadecanoyl, n-C18:0) + 0.010648 Phosphatidylglycerol (14-methyl-hexadecanoyl, anteiso-C17) + 0.010648 Phosphatidylglycerol (15-methyl-hexadecanoyl, iso-C17) + 0.15452 L-phenylalanine + 0.0030965 Protoheme + 0.18435 L-proline + Protein biosynthesis + 0.0030965 Putrescine + 0.0030965 Pyridoxal 5-phosphate + 0.0030965 Ubiquinone-8 + 0.0030965 Riboflavin + RNA transcription + 0.17946 L-serine + 0.0030965 Siroheme + 0.0030965 sulfate + 0.0030965 Spermidine + 0.0030965 5,6,7,8-Tetrahydrofolate + 0.0030965 Thiamine diphosphate + 0.21107 L-threonine + 0.047202 L-tryptophan + 0.12068 L-tyrosine + 0.025011 Undecaprenyl diphosphate + 0.090832 UTP + 0.35223 L-valine + 0.0030965 Zinc -> 0.025011 Peptidoglycan polymer (n-1 subunits) + 40 ADP + 0.0030965 apoprotein + Produced biomass + 0.0030965 Cobinamide + 0.0030965 5,6-Dimethylbenzimidazole + 40 H+ + 39.9969 phosphate + 0.48461 Diphosphate  (cytoplasm)